One subsystem of iCN718 strain model 470.1288, a genome-scale metabolic model of Acinetobacter baumannii strain 470.1288: 11 reactions and 14 genes.

reaction | equation | compartment | EC | gene rule | PMID
Succinyldiaminopimelate transaminase | 2-Oxoglutarate + N-Succinyl-LL-2,6-diaminoheptanedioate ⇌ L-Glutamate + N-Succinyl-2-L-amino-6-oxoheptanedioate | cytosol | 2.6.1.17 | ABAYE2181 | -
Succinyl-diaminopimelate desuccinylase | H2O + N-Succinyl-LL-2,6-diaminoheptanedioate → LL-2,6-Diaminoheptanedioate + Succinate | cytosol | 3.5.1.18 | ABAYE0676 | -
Diaminopimelate epimerase | LL-2,6-Diaminoheptanedioate ⇌ Meso-2,6-Diaminoheptanedioate | cytosol | 5.1.1.7 | ABAYE0861 | -
Diaminopimelate decarboxylase | Meso-2,6-Diaminoheptanedioate + H+ → CO2 + L-Lysine | cytosol | 4.1.1.20 | ABAYE0860 | -
Lysyl-tRNA synthetase | ATP C10H12N5O13P3 + L-Lysine + TRNA(Lys) → AMP C10H12N5O7P + L-Lysine-tRNA (Lys) + Diphosphate | cytosol | 6.1.1.6 | ABAYE0854 or ABAYE2794 | -
Dihydrodipicolinate synthase | L-Aspartate 4-semialdehyde + Pyruvate → 2,3-Dihydrodipicolinate + 2 H2O + H+ | cytosol | - | ABAYE0058 or ABAYE2388 or ABAYE2878 or ABAYE3671 | -
Dihydrodipicolinate reductase (NADH) reversible | 2,3-Dihydrodipicolinate + H+ + NADH → NAD+ + 2,3,4,5-Tetrahydrodipicolinate | cytosol | 1.3.1.26 | ABAYE0036 | -
Tetrahydrodipicolinate succinylase | H2O + Succinyl-CoA + 2,3,4,5-Tetrahydrodipicolinate → CoA + N-Succinyl-2-L-amino-6-oxoheptanedioate | cytosol | 2.3.1.117 | ABAYE0923 | -
Dihydrodipicolinate reductase (NADPH) | 2,3-Dihydrodipicolinate + H+ + NADPH → NADP+ + 2,3,4,5-Tetrahydrodipicolinate | cytosol | 1.3.1.26 | ABAYE0036 | -
Homoserine dehydrogenase  NADH   irreversible | L-Aspartate 4-semialdehyde + H+ + NADH ⇌ L-Homoserine + NAD+ | cytosol | 1.1.1.3 | ABAYE1937 or ABAYE3530 | -
Homoserine dehydrogenase (NADPH) | L-Homoserine + NADP+ ⇌ L-Aspartate 4-semialdehyde + H+ + NADPH | cytosol | 1.1.1.3 | ABAYE1937 or ABAYE3530 | -

Genes: ABAYE0058, ABAYE2388, ABAYE2878, ABAYE3671, ABAYE0036, ABAYE0923, ABAYE2181, ABAYE0676, ABAYE0861, ABAYE0860, ABAYE0854, ABAYE2794, ABAYE1937, ABAYE3530

Subsystem: Lysine biosynthesis